A KEGG organism pathway
Organism: Pikeienuella piscinae (Prokaryotes > Bacteria > Alphaproteobacteria > Pikeienuella)
Genes are placed on KEGG's reference pathway by orthology. The organism may not use every step.

## Reaction sequence 1
(1) Pyruvate => (S)-2-Acetolactate. (S)-2-Acetolactate + CO2 <=> 2 Pyruvate (R00226, EC 2.2.1.6). Catalysed by acetolactate synthase I/II/III large subunit: G5B40_02440, G5B40_07105, G5B40_09255, G5B40_09570, G5B40_09725, G5B40_11455, G5B40_12100, G5B40_13205, G5B40_13940, G5B40_16520, G5B40_17190, G5B40_18845; acetolactate synthase I/III small subunit: ilvN (G5B40_07100).
(2) (S)-2-Acetolactate <=> 3-Hydroxy-3-methyl-2-oxobutanoic acid (R05071, EC 1.1.1.86). Catalysed by ketol-acid reductoisomerase: ilvC (G5B40_05495).
(3) 3-Hydroxy-3-methyl-2-oxobutanoic acid => (R)-2,3-Dihydroxy-3-methylbutanoate. (R)-2,3-Dihydroxy-3-methylbutanoate + NADP+ <=> 3-Hydroxy-3-methyl-2-oxobutanoic acid + NADPH + H+ (R04440, EC 1.1.1.86). Catalysed by ketol-acid reductoisomerase: ilvC.
Alternative to steps 2-3: (S)-2-Acetolactate => (R)-2,3-Dihydroxy-3-methylbutanoate. (R)-2,3-Dihydroxy-3-methylbutanoate + NADP+ <=> (S)-2-Acetolactate + NADPH + H+ (R04439, EC 1.1.1.86). Catalysed by ketol-acid reductoisomerase: ilvC.
(4) (R)-2,3-Dihydroxy-3-methylbutanoate => 3-Methyl-2-oxobutanoic acid. (R)-2,3-Dihydroxy-3-methylbutanoate <=> 3-Methyl-2-oxobutanoic acid + H2O (R04441, EC 4.2.1.9). Catalysed by dihydroxy-acid dehydratase: ilvD (G5B40_13965), ilvD (G5B40_17290).
(5) 3-Methyl-2-oxobutanoic acid <=> L-Valine. L-Valine + 2-Oxoglutarate <=> 3-Methyl-2-oxobutanoic acid + L-Glutamate (R01214, EC 2.6.1.42). Catalysed by branched-chain amino acid aminotransferase: G5B40_07565, G5B40_08625, G5B40_09335, G5B40_13305, G5B40_17700.
(6) New starting compound: 2-Oxobutanoate => (S)-2-Aceto-2-hydroxybutanoate. Pyruvate + 2-Oxobutanoate <=> (S)-2-Aceto-2-hydroxybutanoate + CO2 (R08648, EC 2.2.1.6). Catalysed by acetolactate synthase I/II/III large subunit: G5B40_02440, G5B40_07105, G5B40_09255, G5B40_09570, G5B40_09725, G5B40_11455, G5B40_12100, G5B40_13205, G5B40_13940, G5B40_16520, G5B40_17190, G5B40_18845; acetolactate synthase I/III small subunit: ilvN.
(7) (S)-2-Aceto-2-hydroxybutanoate <=> (R)-3-Hydroxy-3-methyl-2-oxopentanoate (R05069, EC 1.1.1.86). Catalysed by ketol-acid reductoisomerase: ilvC.
(8) (R)-3-Hydroxy-3-methyl-2-oxopentanoate => (R)-2,3-Dihydroxy-3-methylpentanoate. (R)-2,3-Dihydroxy-3-methylpentanoate + NADP+ <=> (R)-3-Hydroxy-3-methyl-2-oxopentanoate + NADPH + H+ (R05068, EC 1.1.1.86). Catalysed by ketol-acid reductoisomerase: ilvC.
(9) (R)-2,3-Dihydroxy-3-methylpentanoate => (S)-3-Methyl-2-oxopentanoic acid. (R)-2,3-Dihydroxy-3-methylpentanoate <=> (S)-3-Methyl-2-oxopentanoic acid + H2O (R05070, EC 4.2.1.9). Catalysed by dihydroxy-acid dehydratase: ilvD.
(10) (S)-3-Methyl-2-oxopentanoic acid <=> L-Isoleucine. L-Isoleucine + 2-Oxoglutarate <=> (S)-3-Methyl-2-oxopentanoic acid + L-Glutamate (R02199, EC 2.6.1.42). Catalysed by branched-chain amino acid aminotransferase: G5B40_07565, G5B40_08625, G5B40_09335, G5B40_13305, G5B40_17700.

## Reaction sequence 2
(1) L-Aspartate => 4-Phospho-L-aspartate. ATP + L-Aspartate <=> ADP + 4-Phospho-L-aspartate (R00480, EC 2.7.2.4). Catalysed by aspartate kinase: G5B40_00025, G5B40_18710.
(2) 4-Phospho-L-aspartate => L-Aspartate 4-semialdehyde. L-Aspartate 4-semialdehyde + Orthophosphate + NADP+ <=> 4-Phospho-L-aspartate + NADPH + H+ (R02291, EC 1.2.1.11). Catalysed by aspartate-semialdehyde dehydrogenase: G5B40_17675.
(3) L-Aspartate 4-semialdehyde => (2S,4S)-4-Hydroxy-2,3,4,5-tetrahydrodipicolinate. L-Aspartate 4-semialdehyde + Pyruvate <=> (2S,4S)-4-Hydroxy-2,3,4,5-tetrahydrodipicolinate + H2O (R10147, EC 4.3.3.7). Catalysed by 4-hydroxy-tetrahydrodipicolinate synthase: G5B40_09945, G5B40_15800, G5B40_17910.
(4) (2S,4S)-4-Hydroxy-2,3,4,5-tetrahydrodipicolinate => 2,3,4,5-Tetrahydrodipicolinate. 2,3,4,5-Tetrahydrodipicolinate + NAD+ + H2O <=> (2S,4S)-4-Hydroxy-2,3,4,5-tetrahydrodipicolinate + NADH + H+ (R04198, EC 1.17.1.8). Catalysed by 4-hydroxy-tetrahydrodipicolinate reductase: G5B40_11930. Alternatively: 2,3,4,5-Tetrahydrodipicolinate + NADP+ + H2O <=> (2S,4S)-4-Hydroxy-2,3,4,5-tetrahydrodipicolinate + NADPH + H+ (R04199, EC 1.17.1.8). Catalysed by 4-hydroxy-tetrahydrodipicolinate reductase: G5B40_11930.
(5) 2,3,4,5-Tetrahydrodipicolinate => N-Succinyl-2-L-amino-6-oxoheptanedioate. Succinyl-CoA + 2,3,4,5-Tetrahydrodipicolinate + H2O <=> CoA + N-Succinyl-2-L-amino-6-oxoheptanedioate (R04365, EC 2.3.1.117). Catalysed by 2,3,4,5-tetrahydropyridine-2,6-dicarboxylate N-succinyltransferase: dapD (G5B40_01075).
(6) N-Succinyl-2-L-amino-6-oxoheptanedioate => N-Succinyl-LL-2,6-diaminoheptanedioate. N-Succinyl-LL-2,6-diaminoheptanedioate + 2-Oxoglutarate <=> N-Succinyl-2-L-amino-6-oxoheptanedioate + L-Glutamate (R04475, EC 2.6.1.17). Catalysed by acetylornithine/N-succinyldiaminopimelate aminotransferase: G5B40_00465.
(7) N-Succinyl-LL-2,6-diaminoheptanedioate => LL-2,6-Diaminoheptanedioate. N-Succinyl-LL-2,6-diaminoheptanedioate + H2O <=> Succinate + LL-2,6-Diaminoheptanedioate (R02734, EC 3.5.1.18). Catalysed by succinyl-diaminopimelate desuccinylase: dapE (G5B40_05515).
(8) LL-2,6-Diaminoheptanedioate <=> meso-2,6-Diaminoheptanedioate (R02735, EC 5.1.1.7). Catalysed by diaminopimelate epimerase: G5B40_02280.
(9) meso-2,6-Diaminoheptanedioate => L-Lysine. meso-2,6-Diaminoheptanedioate <=> L-Lysine + CO2 (R00451, EC 4.1.1.20). Catalysed by diaminopimelate decarboxylase: lysA (G5B40_09370).

## Reaction sequence 3 (genes listed for only part of it)
(1) L-Aspartate => 4-Phospho-L-aspartate. Reaction R00480 (G5B40_00025, G5B40_18710), as in step 1 of reaction sequence 2.
(2) 4-Phospho-L-aspartate => L-Aspartate 4-semialdehyde. Reaction R02291 (G5B40_17675), as in step 2 of reaction sequence 2.
(3) L-Aspartate 4-semialdehyde => L-Homoserine. L-Homoserine + NAD+ <=> L-Aspartate 4-semialdehyde + NADH + H+ (R01773, EC 1.1.1.3). Catalysed by homoserine dehydrogenase: G5B40_16250. Alternatively: L-Homoserine + NADP+ <=> L-Aspartate 4-semialdehyde + NADPH + H+ (R01775, EC 1.1.1.3). Catalysed by homoserine dehydrogenase: G5B40_16250.
(4) L-Homoserine => O-Succinyl-L-homoserine. Succinyl-CoA + L-Homoserine <=> CoA + O-Succinyl-L-homoserine (R01777, EC 2.3.1.46). Catalysed by homoserine O-acetyltransferase/O-succinyltransferase: G5B40_09105; homoserine O-succinyltransferase/O-acetyltransferase: G5B40_00250.
(5) O-Succinyl-L-homoserine => L-Cystathionine. O-Succinyl-L-homoserine + L-Cysteine <=> L-Cystathionine + Succinate (R03260, EC 2.5.1.48). Catalysed by cystathionine gamma-synthase: G5B40_18120.
(6) From the product of step 3: L-Homoserine => O-Phospho-L-homoserine. Reaction R01771. No gene is listed for this step.
(7) O-Phospho-L-homoserine => L-Cystathionine. Reaction R13363. No gene is listed for this step.
(8) L-Cystathionine => L-Homocysteine. L-Cystathionine + H2O <=> L-Homocysteine + Ammonia + Pyruvate (R01286, EC 4.4.1.13). Catalysed by cysteine-S-conjugate beta-lyase: G5B40_10810.
(9) L-Homocysteine => L-Methionine. 5-Methyltetrahydrofolate + L-Homocysteine <=> Tetrahydrofolate + L-Methionine (R00946, EC 2.1.1.13). Catalysed by 5-methyltetrahydrofolate--homocysteine methyltransferase: G5B40_00860, bmt (G5B40_03515). Alternatively: 5-Methyltetrahydropteroyltri-L-glutamate + L-Homocysteine <=> Tetrahydropteroyltri-L-glutamate + L-Methionine (R04405, EC 2.1.1.14). Catalysed by 5-methyltetrahydropteroyltriglutamate--homocysteine methyltransferase: G5B40_05805.

## Reaction sequence 4
(1) Phosphoenolpyruvate + D-Erythrose 4-phosphate => 2-Dehydro-3-deoxy-D-arabino-heptonate 7-phosphate. Phosphoenolpyruvate + D-Erythrose 4-phosphate + H2O <=> 2-Dehydro-3-deoxy-D-arabino-heptonate 7-phosphate + Orthophosphate (R01826, EC 2.5.1.54). Catalysed by 3-deoxy-7-phosphoheptulonate synthase: G5B40_20785.
(2) 2-Dehydro-3-deoxy-D-arabino-heptonate 7-phosphate => 3-Dehydroquinate. 2-Dehydro-3-deoxy-D-arabino-heptonate 7-phosphate <=> 3-Dehydroquinate + Orthophosphate (R03083, EC 4.2.3.4). Catalysed by 3-dehydroquinate synthase: G5B40_18385.
(3) 3-Dehydroquinate => 3-Dehydroshikimate. 3-Dehydroquinate <=> 3-Dehydroshikimate + H2O (R03084, EC 4.2.1.10). Catalysed by 3-dehydroquinate dehydratase II: G5B40_00840, aroQ (G5B40_09085).
(4) 3-Dehydroshikimate => Shikimate. Shikimate + NADP+ <=> 3-Dehydroshikimate + NADPH + H+ (R02413, EC 1.1.1.25). Catalysed by shikimate dehydrogenase: G5B40_12985.
(5) Shikimate => Shikimate 3-phosphate. ATP + Shikimate <=> ADP + Shikimate 3-phosphate (R02412, EC 2.7.1.71). Catalysed by shikimate kinase: G5B40_18390.
(6) Shikimate 3-phosphate => 5-O-(1-Carboxyvinyl)-3-phosphoshikimate. Phosphoenolpyruvate + Shikimate 3-phosphate <=> Orthophosphate + 5-O-(1-Carboxyvinyl)-3-phosphoshikimate (R03460, EC 2.5.1.19). Catalysed by 3-phosphoshikimate 1-carboxyvinyltransferase: aroA (G5B40_18445).
(7) 5-O-(1-Carboxyvinyl)-3-phosphoshikimate => Chorismate. 5-O-(1-Carboxyvinyl)-3-phosphoshikimate <=> Chorismate + Orthophosphate (R01714, EC 4.2.3.5). Catalysed by chorismate synthase: aroC (G5B40_16185).

## Reaction sequence 5
(1) Chorismate => Anthranilate. Chorismate + Ammonia <=> Anthranilate + Pyruvate + H2O (R00985, EC 4.1.3.27). Catalysed by anthranilate synthase component I: G5B40_00380; anthranilate synthase component II: G5B40_07590. Alternatively: Chorismate + L-Glutamine <=> Anthranilate + Pyruvate + L-Glutamate (R00986, EC 4.1.3.27). Catalysed by anthranilate synthase component I: G5B40_00380; anthranilate synthase component II: G5B40_07590.
(2) Anthranilate => N-(5-Phospho-D-ribosyl)anthranilate. N-(5-Phospho-D-ribosyl)anthranilate + Diphosphate <=> Anthranilate + 5-Phospho-alpha-D-ribose 1-diphosphate (R01073, EC 2.4.2.18). Catalysed by anthranilate phosphoribosyltransferase: trpD (G5B40_07595).
(3) N-(5-Phospho-D-ribosyl)anthranilate <=> 1-(2-Carboxyphenylamino)-1-deoxy-D-ribulose 5-phosphate (R03509, EC 5.3.1.24). Catalysed by phosphoribosylanthranilate isomerase: G5B40_10180.
(4) 1-(2-Carboxyphenylamino)-1-deoxy-D-ribulose 5-phosphate => Indoleglycerol phosphate. 1-(2-Carboxyphenylamino)-1-deoxy-D-ribulose 5-phosphate <=> Indoleglycerol phosphate + CO2 + H2O (R03508, EC 4.1.1.48). Catalysed by indole-3-glycerol phosphate synthase: trpC (G5B40_00050).
(5) Indoleglycerol phosphate => L-Tryptophan. L-Serine + Indoleglycerol phosphate <=> L-Tryptophan + D-Glyceraldehyde 3-phosphate + H2O (R02722, EC 4.2.1.20). Catalysed by tryptophan synthase alpha chain: G5B40_10150; tryptophan synthase beta chain: trpB (G5B40_10160).

## Reaction sequence 6
(1) L-Glutamate => N-Acetyl-L-glutamate. Acetyl-CoA + L-Glutamate <=> CoA + N-Acetyl-L-glutamate (R00259, EC 2.3.1.1). Catalysed by glutamate N-acetyltransferase / amino-acid N-acetyltransferase: argJ (G5B40_16415).
(2) N-Acetyl-L-glutamate => N-Acetyl-L-glutamate 5-phosphate. ATP + N-Acetyl-L-glutamate <=> ADP + N-Acetyl-L-glutamate 5-phosphate (R02649, EC 2.7.2.8). Catalysed by acetylglutamate kinase: argB (G5B40_04970).
(3) N-Acetyl-L-glutamate 5-phosphate => N-Acetyl-L-glutamate 5-semialdehyde. N-Acetyl-L-glutamate 5-semialdehyde + Orthophosphate + NADP+ <=> N-Acetyl-L-glutamate 5-phosphate + NADPH + H+ (R03443, EC 1.2.1.38). Catalysed by N-acetyl-gamma-glutamyl-phosphate reductase: G5B40_05345.
(4) N-Acetyl-L-glutamate 5-semialdehyde => N-Acetylornithine. N-Acetylornithine + 2-Oxoglutarate <=> N-Acetyl-L-glutamate 5-semialdehyde + L-Glutamate (R02283, EC 2.6.1.11). Catalysed by acetylornithine/N-succinyldiaminopimelate aminotransferase: G5B40_00465.
(5) N-Acetylornithine => L-Ornithine. N-Acetylornithine + H2O <=> Acetate + L-Ornithine (R00669, EC 3.5.1.16). Catalysed by acetylornithine deacetylase: argE (G5B40_06285), G5B40_06465, argE (G5B40_09960), argE (G5B40_10715). Alternatively: N-Acetylornithine + L-Glutamate <=> L-Ornithine + N-Acetyl-L-glutamate (R02282, EC 2.3.1.35). Catalysed by glutamate N-acetyltransferase / amino-acid N-acetyltransferase: argJ.

## Reaction sequence 7
(1) Glycerone phosphate <=> D-Glyceraldehyde 3-phosphate. D-Glyceraldehyde 3-phosphate <=> Glycerone phosphate (R01015, EC 5.3.1.1). Catalysed by triosephosphate isomerase (TIM): G5B40_03445.
(2) D-Glyceraldehyde 3-phosphate <=> 3-Phospho-D-glyceroyl phosphate. D-Glyceraldehyde 3-phosphate + Orthophosphate + NAD+ <=> 3-Phospho-D-glyceroyl phosphate + NADH + H+ (R01061, EC 1.2.1.12). Catalysed by glyceraldehyde 3-phosphate dehydrogenase (phosphorylating): gap (G5B40_04815).
(3) 3-Phospho-D-glyceroyl phosphate <=> 3-Phospho-D-glycerate. ATP + 3-Phospho-D-glycerate <=> ADP + 3-Phospho-D-glyceroyl phosphate (R01512, EC 2.7.2.3). Catalysed by phosphoglycerate kinase: G5B40_04810.
(4) 3-Phospho-D-glycerate <=> 2-Phospho-D-glycerate. 2-Phospho-D-glycerate <=> 3-Phospho-D-glycerate (R01518, EC 5.4.2.12). Catalysed by 2,3-bisphosphoglycerate-independent phosphoglycerate mutase: G5B40_19610.
(5) 2-Phospho-D-glycerate <=> Phosphoenolpyruvate. 2-Phospho-D-glycerate <=> Phosphoenolpyruvate + H2O (R00658, EC 4.2.1.11). Catalysed by enolase 1/2/3: eno (G5B40_03010).
(6) Phosphoenolpyruvate => Pyruvate. ATP + Pyruvate <=> ADP + Phosphoenolpyruvate (R00200, EC 2.7.1.40). Catalysed by pyruvate kinase: pyk (G5B40_17030).

## Reaction sequence 8
(1) D-Fructose 6-phosphate + D-Glyceraldehyde 3-phosphate <=> D-Erythrose 4-phosphate + D-Xylulose 5-phosphate (R01067, EC 2.2.1.1). Catalysed by transketolase: tkt (G5B40_04830).
(2) D-Erythrose 4-phosphate + D-Fructose 6-phosphate <=> Sedoheptulose 7-phosphate + D-Glyceraldehyde 3-phosphate. Sedoheptulose 7-phosphate + D-Glyceraldehyde 3-phosphate <=> D-Erythrose 4-phosphate + D-Fructose 6-phosphate (R08575, EC 2.2.1.2). Catalysed by transaldolase: fsa (G5B40_17845).
(3) Sedoheptulose 7-phosphate + D-Glyceraldehyde 3-phosphate <=> D-Ribose 5-phosphate + D-Xylulose 5-phosphate (R01641, EC 2.2.1.1). Catalysed by transketolase: tkt.
(4) D-Xylulose 5-phosphate <=> D-Ribulose 5-phosphate. D-Ribulose 5-phosphate <=> D-Xylulose 5-phosphate (R01529, EC 5.1.3.1). Catalysed by ribulose-phosphate 3-epimerase: G5B40_13335.
(5) D-Ribulose 5-phosphate <=> D-Ribose 5-phosphate. D-Ribose 5-phosphate <=> D-Ribulose 5-phosphate (R01056, EC 5.3.1.6). Catalysed by ribose 5-phosphate isomerase A: rpiA (G5B40_01950).

## Reaction sequence 9
(1) 3-Phospho-D-glycerate <=> 3-Phosphonooxypyruvate. 3-Phospho-D-glycerate + NAD+ <=> 3-Phosphonooxypyruvate + NADH + H+ (R01513, EC 1.1.1.95). Catalysed by D-3-phosphoglycerate dehydrogenase / 2-oxoglutarate reductase: G5B40_00515.
(2) 3-Phosphonooxypyruvate <=> O-Phospho-L-serine. O-Phospho-L-serine + 2-Oxoglutarate <=> 3-Phosphonooxypyruvate + L-Glutamate (R04173, EC 2.6.1.52). Catalysed by phosphoserine aminotransferase: G5B40_00510.
(3) O-Phospho-L-serine => L-Serine. O-Phospho-L-serine + H2O <=> L-Serine + Orthophosphate (R00582, EC 3.1.3.3). Catalysed by phosphoserine phosphatase: serB (G5B40_20790).

## Reaction sequence 10
(1) Oxaloacetate + Acetyl-CoA => Citrate. Citrate + CoA <=> Acetyl-CoA + H2O + Oxaloacetate (R00351, EC 2.3.3.1). Catalysed by citrate synthase: gltA (G5B40_11790), G5B40_18175, G5B40_18570.
(2) Citrate => Isocitrate. Citrate <=> cis-Aconitate + H2O (R01325, EC 4.2.1.3). Catalysed by aconitate hydratase: acnA (G5B40_13650). Then: Isocitrate <=> cis-Aconitate + H2O (R01900, EC 4.2.1.3). Catalysed by aconitate hydratase: acnA. Alternatively: Citrate <=> Isocitrate (R01324, EC 4.2.1.3). Catalysed by aconitate hydratase: acnA.
(3) Isocitrate => 2-Oxoglutarate. Isocitrate + NADP+ <=> Oxalosuccinate + NADPH + H+ (R01899, EC 1.1.1.42). Catalysed by isocitrate dehydrogenase: G5B40_00055. Then: Oxalosuccinate <=> 2-Oxoglutarate + CO2 (R00268, EC 1.1.1.42). Catalysed by isocitrate dehydrogenase: G5B40_00055. Alternatively: Isocitrate + NADP+ <=> 2-Oxoglutarate + CO2 + NADPH + H+ (R00267, EC 1.1.1.42). Catalysed by isocitrate dehydrogenase: G5B40_00055.

## Reaction sequence 11
(1) L-Glutamate => L-Glutamyl 5-phosphate. ATP + L-Glutamate <=> ADP + L-Glutamyl 5-phosphate (R00239, EC 2.7.2.11). Catalysed by glutamate 5-kinase: G5B40_04410.
(2) L-Glutamyl 5-phosphate => L-Glutamate 5-semialdehyde. L-Glutamate 5-semialdehyde + Orthophosphate + NADP+ <=> L-Glutamyl 5-phosphate + NADPH + H+ (R03313, EC 1.2.1.41). Catalysed by glutamate-5-semialdehyde dehydrogenase: G5B40_04405.
(3) L-Glutamate 5-semialdehyde => (S)-1-Pyrroline-5-carboxylate. L-Glutamate 5-semialdehyde <=> (S)-1-Pyrroline-5-carboxylate + H2O (R03314). Non-enzymatic.
(4) (S)-1-Pyrroline-5-carboxylate => L-Proline. L-Proline + NADP+ <=> (S)-1-Pyrroline-5-carboxylate + NADPH + H+ (R01251, EC 1.5.1.2). Catalysed by pyrroline-5-carboxylate reductase: G5B40_00705, G5B40_00975.

## Reaction sequence 12
(1) Carbamoyl phosphate + L-Ornithine => L-Citrulline. Carbamoyl phosphate + L-Ornithine <=> Orthophosphate + L-Citrulline (R01398, EC 2.1.3.3). Catalysed by ornithine carbamoyltransferase: argF (G5B40_00460).
(2) L-Citrulline + L-Aspartate => N-(L-Arginino)succinate. ATP + L-Citrulline + L-Aspartate <=> AMP + Diphosphate + N-(L-Arginino)succinate (R01954, EC 6.3.4.5). Catalysed by argininosuccinate synthase: G5B40_08590.
(3) N-(L-Arginino)succinate => L-Arginine + Fumarate. N-(L-Arginino)succinate <=> Fumarate + L-Arginine (R01086, EC 4.3.2.1). Catalysed by argininosuccinate lyase: argH (G5B40_09380).

## Reaction sequence 13
(1) L-Serine => O-Acetyl-L-serine. L-Serine + Acetyl-CoA <=> O-Acetyl-L-serine + CoA (R00586, EC 2.3.1.30). Catalysed by serine O-acetyltransferase: cysE (G5B40_03045).
(2) O-Acetyl-L-serine + Hydrogen sulfide => L-Cysteine. O-Acetyl-L-serine + Hydrogen sulfide <=> L-Cysteine + Acetate (R00897, EC 2.5.1.47). Catalysed by cysteine synthase: G5B40_11160, cysK (G5B40_13695).

## Reaction sequence 14 (genes listed for only part of it)
(1) 5-Phospho-alpha-D-ribose 1-diphosphate => 1-(5-Phospho-D-ribosyl)-ATP. 1-(5-Phospho-D-ribosyl)-ATP + Diphosphate <=> ATP + 5-Phospho-alpha-D-ribose 1-diphosphate (R01071, EC 2.4.2.17). Catalysed by ATP phosphoribosyltransferase: G5B40_18875; ATP phosphoribosyltransferase regulatory subunit: G5B40_18880.
(2) 1-(5-Phospho-D-ribosyl)-ATP => Phosphoribosyl-AMP. 1-(5-Phospho-D-ribosyl)-ATP + H2O <=> Phosphoribosyl-AMP + Diphosphate (R04035, EC 3.6.1.31). Catalysed by phosphoribosyl-ATP pyrophosphohydrolase: G5B40_17065.
(3) Phosphoribosyl-AMP => 5-(5-Phospho-D-ribosylaminoformimino)-1-(5-phosphoribosyl)-imidazole-4-carboxamide. Phosphoribosyl-AMP + H2O <=> 5-(5-Phospho-D-ribosylaminoformimino)-1-(5-phosphoribosyl)-imidazole-4-carboxamide (R04037, EC 3.5.4.19). Catalysed by phosphoribosyl-AMP cyclohydrolase: hisI (G5B40_02585).
(4) 5-(5-Phospho-D-ribosylaminoformimino)-1-(5-phosphoribosyl)-imidazole-4-carboxamide <=> N-(5'-Phospho-D-1'-ribulosylformimino)-5-amino-1-(5''-phospho-D-ribosyl)-4-imidazolecarboxamide (R04640, EC 5.3.1.16). Catalysed by phosphoribosylformimino-5-aminoimidazole carboxamide ribotide isomerase: hisA (G5B40_17050).
(5) N-(5'-Phospho-D-1'-ribulosylformimino)-5-amino-1-(5''-phospho-D-ribosyl)-4-imidazolecarboxamide => D-erythro-1-(Imidazol-4-yl)glycerol 3-phosphate. N-(5'-Phospho-D-1'-ribulosylformimino)-5-amino-1-(5''-phospho-D-ribosyl)-4-imidazolecarboxamide + L-Glutamine <=> D-erythro-1-(Imidazol-4-yl)glycerol 3-phosphate + 1-(5'-Phosphoribosyl)-5-amino-4-imidazolecarboxamide + L-Glutamate (R04558, EC 4.3.2.10). Catalysed by imidazole glycerol-phosphate synthase subunit HisF: hisF (G5B40_17060); imidazole glycerol-phosphate synthase subunit HisH: hisH (G5B40_16685).
(6) D-erythro-1-(Imidazol-4-yl)glycerol 3-phosphate => 3-(Imidazol-4-yl)-2-oxopropyl phosphate. D-erythro-1-(Imidazol-4-yl)glycerol 3-phosphate <=> 3-(Imidazol-4-yl)-2-oxopropyl phosphate + H2O (R03457, EC 4.2.1.19). Catalysed by imidazoleglycerol-phosphate dehydratase: hisB (G5B40_16680).
(7) 3-(Imidazol-4-yl)-2-oxopropyl phosphate => L-Histidinol phosphate. L-Histidinol phosphate + 2-Oxoglutarate <=> 3-(Imidazol-4-yl)-2-oxopropyl phosphate + L-Glutamate (R03243, EC 2.6.1.9). Catalysed by histidinol-phosphate aminotransferase: G5B40_04935, G5B40_18780.
(8) L-Histidinol phosphate => L-Histidinol. Reaction R03013. No gene is listed for this step.
(9) L-Histidinol => L-Histidinal. L-Histidinol + NAD+ <=> L-Histidinal + NADH + H+ (R03012, EC 1.1.1.23). Catalysed by histidinol dehydrogenase: hisD (G5B40_18610).
(10) L-Histidinal => L-Histidine. L-Histidinal + H2O + NAD+ <=> L-Histidine + NADH + H+ (R01163, EC 1.1.1.23). Catalysed by histidinol dehydrogenase: hisD.

## Reaction sequence 15
(1) Chorismate <=> Prephenate (R01715, EC 5.4.99.5). Catalysed by chorismate mutase: G5B40_08150.
(2) Prephenate => Phenylpyruvate. Prephenate <=> Phenylpyruvate + H2O + CO2 (R01373, EC 4.2.1.51, 4.2.1.91). Catalysed by cyclohexadienyl dehydratase: G5B40_12775; prephenate dehydratase: G5B40_02495.
(3) Phenylpyruvate => L-Phenylalanine. L-Phenylalanine + 2-Oxoglutarate <=> Phenylpyruvate + L-Glutamate (R00694, EC 2.6.1.1, 2.6.1.9). Catalysed by aspartate aminotransferase: G5B40_04000, G5B40_06245, G5B40_07730, G5B40_19475; aspartate aminotransferase: G5B40_13140; histidinol-phosphate aminotransferase: G5B40_04935, G5B40_18780.

## Reaction sequence 16 (genes listed for only part of it)
(1) Pyruvate => (R)-2-Methylmalate. Reaction R07399. No gene is listed for this step.
(2) (R)-2-Methylmalate => 2-Methylmaleate. (R)-2-Methylmalate <=> 2-Methylmaleate + H2O (R03896, EC 4.2.1.35). Catalysed by 3-isopropylmalate/(R)-2-methylmalate dehydratase large subunit: leuC (G5B40_08115); 3-isopropylmalate/(R)-2-methylmalate dehydratase small subunit: leuD (G5B40_08095).
(3) 2-Methylmaleate => D-erythro-3-Methylmalate. 2-Methylmaleate + H2O <=> D-erythro-3-Methylmalate (R03898, EC 4.2.1.35). Catalysed by 3-isopropylmalate/(R)-2-methylmalate dehydratase large subunit: leuC; 3-isopropylmalate/(R)-2-methylmalate dehydratase small subunit: leuD.
(4) D-erythro-3-Methylmalate => 2-Oxobutanoate. 2-Oxobutanoate + CO2 + NADH + H+ <=> D-erythro-3-Methylmalate + NAD+ (R00994, EC 1.1.1.85). Catalysed by 3-isopropylmalate dehydrogenase: leuB (G5B40_07965).

## Further reactions
N-Acetyl-L-citrulline => L-Citrulline. N-Acetyl-L-citrulline + H2O <=> Acetate + L-Citrulline (R09107, EC 3.5.1.16). Catalysed by acetylornithine deacetylase: argE, G5B40_06465.
L-Threonine => 2-Oxobutanoate. L-Threonine <=> 2-Oxobutanoate + Ammonia (R00996, EC 4.3.1.19). Catalysed by threonine dehydratase: G5B40_06290, eutB (G5B40_08325), G5B40_08455, G5B40_17890, G5B40_18745.
L-Methionine => S-Adenosyl-L-methionine. Orthophosphate + Diphosphate + S-Adenosyl-L-methionine <=> ATP + L-Methionine + H2O (R00177, EC 2.5.1.6). Catalysed by S-adenosylmethionine synthetase: G5B40_18415.
S-Adenosyl-L-homocysteine => S-Ribosyl-L-homocysteine. S-Adenosyl-L-homocysteine + H2O <=> S-Ribosyl-L-homocysteine + Adenine (R00194, EC 3.2.2.9). Catalysed by adenosylhomocysteine nucleosidase: G5B40_20760.
L-Arginine => L-Ornithine + Urea. L-Arginine + H2O <=> L-Ornithine + Urea (R00551, EC 3.5.3.1). Catalysed by arginase: rocF (G5B40_17825).
O-Phospho-L-homoserine => L-Threonine. O-Phospho-L-homoserine + H2O <=> L-Threonine + Orthophosphate (R01466, EC 4.2.3.1). Catalysed by threonine synthase: G5B40_18245.
D-Fructose 1,6-bisphosphate <=> D-Glyceraldehyde 3-phosphate. D-Fructose 1,6-bisphosphate <=> Glycerone phosphate + D-Glyceraldehyde 3-phosphate (R01068, EC 4.1.2.13). Catalysed by fructose-bisphosphate aldolase, class II: G5B40_05660; fructose-bisphosphate aldolase, class I: G5B40_04800.
Prephenate => 3-(4-Hydroxyphenyl)pyruvate. Prephenate + NAD+ <=> 3-(4-Hydroxyphenyl)pyruvate + CO2 + NADH + H+ (R01728, EC 1.3.1.12). Catalysed by cyclohexadieny/prephenate dehydrogenase: G5B40_04930.
3-(4-Hydroxyphenyl)pyruvate => L-Tyrosine. L-Tyrosine + 2-Oxoglutarate <=> 3-(4-Hydroxyphenyl)pyruvate + L-Glutamate (R00734, EC 2.6.1.1, 2.6.1.9). Catalysed by aspartate aminotransferase: G5B40_04000, G5B40_06245, G5B40_07730, G5B40_19475; aspartate aminotransferase: G5B40_13140; histidinol-phosphate aminotransferase: G5B40_04935, G5B40_18780.
L-Arogenate => L-Tyrosine. L-Arogenate + NAD+ <=> L-Tyrosine + CO2 + NADH + H+ (R00732, EC 1.3.1.43). Catalysed by cyclohexadieny/prephenate dehydrogenase: G5B40_04930.
L-Arogenate => L-Phenylalanine. L-Arogenate <=> L-Phenylalanine + H2O + CO2 (R00691, EC 4.2.1.51, 4.2.1.91). Catalysed by cyclohexadienyl dehydratase: G5B40_12775; prephenate dehydratase: G5B40_02495.
D-Ribose 5-phosphate => 5-Phospho-alpha-D-ribose 1-diphosphate. ATP + D-Ribose 5-phosphate <=> AMP + 5-Phospho-alpha-D-ribose 1-diphosphate (R01049, EC 2.7.6.1). Catalysed by ribose-phosphate pyrophosphokinase: G5B40_08435.
L-Aspartate 4-semialdehyde => L-2,4-Diaminobutanoate. L-Glutamate + L-Aspartate 4-semialdehyde <=> 2-Oxoglutarate + L-2,4-Diaminobutanoate (R06977, EC 2.6.1.76). Catalysed by diaminobutyrate-2-oxoglutarate transaminase: ectB (G5B40_18720).
Pyruvate => Oxaloacetate. ATP + Pyruvate + HCO3- <=> ADP + Orthophosphate + Oxaloacetate (R00344, EC 6.4.1.1). Catalysed by pyruvate carboxylase: pyc (G5B40_18980).
3-Methyl-2-oxobutanoic acid => alpha-Isopropylmalate. alpha-Isopropylmalate + CoA <=> Acetyl-CoA + 3-Methyl-2-oxobutanoic acid + H2O (R01213, EC 2.3.3.13). Catalysed by 2-isopropylmalate synthase: G5B40_01880, G5B40_01900.
alpha-Isopropylmalate => (2R,3S)-3-Isopropylmalate. (2R,3S)-3-Isopropylmalate <=> alpha-Isopropylmalate (R10170, EC 4.2.1.33). Catalysed by 3-isopropylmalate/(R)-2-methylmalate dehydratase large subunit: leuC; 3-isopropylmalate/(R)-2-methylmalate dehydratase small subunit: leuD.
(2R,3S)-3-Isopropylmalate => 4-Methyl-2-oxopentanoate. (2R,3S)-3-Isopropylmalate + NAD+ <=> 4-Methyl-2-oxopentanoate + CO2 + NADH + H+ (R10052, EC 1.1.1.85). Catalysed by 3-isopropylmalate dehydrogenase: leuB.
L-Aspartate <=> Oxaloacetate. L-Aspartate + 2-Oxoglutarate <=> Oxaloacetate + L-Glutamate (R00355, EC 2.6.1.1). Catalysed by aspartate aminotransferase: G5B40_04000, G5B40_06245, G5B40_07730, G5B40_19475; aspartate aminotransferase: G5B40_13140.
L-Aspartate => L-Alanine. L-Aspartate <=> L-Alanine + CO2 (R00397, EC 4.1.1.12). Catalysed by aspartate 4-decarboxylase: G5B40_15560.
L-Glutamate => L-Glutamine. ATP + L-Glutamate + Ammonia <=> ADP + Orthophosphate + L-Glutamine (R00253, EC 6.3.1.2). Catalysed by glutamine synthetase: glnA (G5B40_05095), G5B40_11370, G5B40_12795, G5B40_19195, G5B40_20180.
L-Glutamine => L-Glutamate. 2 L-Glutamate + NADP+ <=> L-Glutamine + 2-Oxoglutarate + NADPH + H+ (R00114, EC 1.4.1.13). Catalysed by glutamate synthase (NADPH) large chain: gltB (G5B40_08770); glutamate synthase (NADPH) small chain: G5B40_08755.
L-Threonine <=> Glycine. L-Threonine <=> Glycine + Acetaldehyde (R00751, EC 4.1.2.48). Catalysed by threonine aldolase: G5B40_04450.
Glycine <=> L-Serine. 5,10-Methylenetetrahydrofolate + Glycine + H2O <=> Tetrahydrofolate + L-Serine (R00945, EC 2.1.2.1). Catalysed by glycine hydroxymethyltransferase: G5B40_04220, G5B40_16345.
L-Serine => Pyruvate. L-Serine <=> Pyruvate + Ammonia (R00220, EC 4.3.1.17, 4.3.1.19). Catalysed by L-serine dehydratase: G5B40_19560; threonine dehydratase: G5B40_06290, eutB, G5B40_08455, G5B40_17890, G5B40_18745.
L-Ornithine => L-Proline. L-Ornithine <=> L-Proline + Ammonia (R00671, EC 4.3.1.12). Catalysed by ornithine cyclodeaminase: G5B40_17820.
(S)-1-Pyrroline-5-carboxylate => L-Proline. L-Proline + NAD+ <=> (S)-1-Pyrroline-5-carboxylate + NADH + H+ (R01248, EC 1.5.1.2). Catalysed by pyrroline-5-carboxylate reductase: G5B40_00705, G5B40_00975.
O-Phospho-L-serine => L-Cysteine. O-Phospho-L-serine + Hydrogen sulfide <=> L-Cysteine + Orthophosphate (R07274, EC 2.5.1.47). Catalysed by cysteine synthase: G5B40_11160, cysK.
L-Phenylalanine => L-Tyrosine. Tetrahydrobiopterin + L-Phenylalanine + Oxygen <=> Dihydrobiopterin + L-Tyrosine + H2O (R01795, EC 1.14.16.1). Catalysed by phenylalanine-4-hydroxylase: G5B40_17440.
L-Histidinol => L-Histidine. L-Histidinol + 2 NAD+ + H2O <=> L-Histidine + 2 NADH + 2 H+ (R01158, EC 1.1.1.23). Catalysed by histidinol dehydrogenase: hisD.
L-Leucine <=> 4-Methyl-2-oxopentanoate. L-Leucine + 2-Oxoglutarate <=> 4-Methyl-2-oxopentanoate + L-Glutamate (R01090, EC 2.6.1.42). Catalysed by branched-chain amino acid aminotransferase: G5B40_07565, G5B40_08625, G5B40_09335, G5B40_13305, G5B40_17700.

This pathway is Biosynthesis of amino acids - Pikeienuella piscinae.
KEGG pathway hdh01230
Class: Pathway map

## Modules complete in this genome
Valine/isoleucine biosynthesis, pyruvate => valine / 2-oxobutanoate => isoleucine (M00019)
Serine biosynthesis, glycerate-3P => serine (M00020)
Cysteine biosynthesis, serine => cysteine (M00021)
Shikimate pathway, phosphoenolpyruvate + erythrose-4P => chorismate (M00022)
Tryptophan biosynthesis, chorismate => tryptophan (M00023)
Ornithine biosynthesis, glutamate => ornithine (M00028)
Ectoine biosynthesis, aspartate => ectoine (M00033)
Citrate cycle, first carbon oxidation, oxaloacetate => 2-oxoglutarate (M00010)
Glycolysis, core module involving three-carbon compounds (M00002)
PRPP biosynthesis, ribose-5P => PRPP (M00005)
Pentose phosphate pathway, non-oxidative phase, fructose-6P => ribose-5P (M00007)
Proline biosynthesis, glutamate => proline (M00015)
Lysine biosynthesis, succinyl-DAP pathway, aspartate => lysine (M00016)
Methionine biosynthesis, aspartate => homoserine => methionine (M00017)
Isoleucine biosynthesis, threonine => 2-oxobutanoate => isoleucine (M00570)
Leucine biosynthesis, 2-oxoisovalerate => 2-oxoisocaproate (M00432)
Arginine biosynthesis, ornithine => arginine (M00844)
